Phenylobacterium-zucineum (paromita98/RECONSTRUCTION-OF-GENOME-SCALE-METABOLIC-MODEL): UDP-N-acetyl-D-glucosamine biosynthesis II
Organism: Phenylobacterium zucineum
12 reactions and 6 genes.

1. ATP:D-glucose 6-phosphotransferase, EC 2.7.1.1, 2.7.1.2
   D-Glucose + ATP → H+ + ADP + D-glucose-6-phosphate  (cytosol)
   Genes: NC_011144_1_3685032_3684079
   KEGG R00299; MetaNetX MNXR100612

2. D-glucose-6-phosphate aldose-ketose-isomerase, EC 5.3.1.9
   D-glucose-6-phosphate ⇌ D-fructose-6-phosphate  (cytosol)
   Genes: NC_011144_1_327103_328590
   KEGG R00771; MetaNetX MNXR106678

3. L-glutamine:D-fructose-6-phosphate isomerase (deaminating), EC 2.6.1.16, 5.3.1.19
   L-Glutamine + D-fructose-6-phosphate ⇌ L-Glutamate + D-Glucosamine phosphate  (cytosol)
   Genes: NC_011144_1_3384522_3386336
   KEGG R00768; MetaNetX MNXR106675

4. L-glutamine:D-fructose-6-phosphate isomerase (deaminating), EC 2.6.1.16, 5.3.1.19
   L-Glutamine + 6-O-phosphonato-beta-D-fructofuranose ⇌ L-Glutamate + D-Glucosamine phosphate  (cytosol)
   Genes: NC_011144_1_3384522_3386336

5. Acetyl-CoA:D-glucosamine-6-phosphate N-acetyltransferase, EC 2.3.1.4
   Acetyl-CoA + D-Glucosamine phosphate → H+ + CoA + N-Acetyl-D-glucosamine 6-phosphate  (cytosol)
   Genes: NC_011143_1_121986_120301 or NC_011144_1_1854987_1856456
   KEGG R02058; MetaNetX MNXR95248

6. N-Acetyl-D-glucosamine 1-phosphate 1,6-phosphomutase, EC 5.4.2.3, 2.7.5.2
   N-Acetyl-D-glucosamine 6-phosphate ⇌ N-Acetyl-D-glucosamine1-phosphate  (cytosol)

7. UTP:N-acetyl-alpha-D-glucosamine-1-phosphate uridylyltransferase, EC 2.7.7.23
   UTP + N-Acetyl-D-glucosamine1-phosphate ⇌ PPi + UDP-N-acetylglucosamine  (cytosol)
   Genes: NC_011144_1_2224749_2223400

8. beta-D-Glucose 6-phosphate ketol-isomerase, EC 5.3.1.9
   beta-D-Glucose 6-phosphate ⇌ D-fructose-6-phosphate  (cytosol)
   Genes: NC_011144_1_327103_328590

9. alpha-D-Glucose 6-phosphate ketol-isomerase, EC 5.3.1.9
   D-glucose-6-phosphate ⇌ beta-D-Glucose 6-phosphate  (cytosol)
   Genes: NC_011144_1_327103_328590

10. ATP:beta-D-glucose 6-phosphotransferase, EC 2.7.1.1, 2.7.1.2
   beta-D-Glucose + ATP → H+ + ADP + beta-D-Glucose 6-phosphate  (cytosol)
   Genes: NC_011144_1_3685032_3684079
   KEGG R01600; MetaNetX MNXR107081

11. ATP:alpha-D-glucose 6-phosphotransferase, EC 2.7.1.1, 2.7.1.2
   ATP + ALPHA-D-GLUCOSE → H+ + ADP + 6-O-phosphonato-alpha-D-glucopyranose  (cytosol)
   Genes: NC_011144_1_3685032_3684079

12. alpha-D-Glucose 6-phosphate ketol-isomerase, EC 5.3.1.9
   6-O-phosphonato-alpha-D-glucopyranose ⇌ 6-O-phosphonato-beta-D-fructofuranose  (cytosol)
   Genes: NC_011144_1_327103_328590